One subsystem of AGORA2 Escherichia coli O157 H7 str EC4115, a genome-scale metabolic model of Escherichia coli O157 H7 str EC4115, version 2.01: 6 reactions and 4 genes.

1. L-ascorbate 6-phosphate lactonase, EC 3.1.1.-
   L-ascorbate-6-phosphate + Water -> 3-keto-L-gulonate-6-phosphate + proton  (cytosol)
   Genes: ECH74115_RS28310

2. galactarate dehydratase, EC 4.2.1.42
   D-Galactarate -> 5-Dehydro-4-deoxy-D-glucarate + Water  (cytosol)
   Genes: ECH74115_RS22130

3. 5-dehydro-4-deoxyglucarate aldolase, EC 4.1.2.20
   5-Dehydro-4-deoxy-D-glucarate -> 2-Hydroxy-3-oxopropanoate + Pyruvate  (cytosol)
   Genes: ECH74115_RS22120

4. 2-dehydro-3-deoxyglucarate aldolase (EC 4.1.2.20)
   2-Hydroxy-3-oxopropanoate + Pyruvate <-> 2-Dehydro-3-deoxy-D-glucarate  (cytosol)
   Genes: ECH74115_RS22120

5. glucarate dehydratase, EC 4.2.1.40
   D-glucarate(2-) -> 5-Dehydro-4-deoxy-D-glucarate + Water  (cytosol)
   Genes: ECH74115_RS20240

6. D-glucarate hydro-lyase, EC 4.2.1.40
   D-glucarate(2-) -> 2-Dehydro-3-deoxy-D-glucarate + Water  (cytosol)
   Genes: ECH74115_RS20240

Subsystem: Ascorbate and aldarate metabolism